Cardiolipin Biosynthesis CL(12:0/14:0/i-21:0/i-24:0) (SMP0264677)

Organism: Mus musculus
Category: Metabolite Pathway / Metabolic

Summary
Cardiolipin (CL) is an important component of the inner mitochondrial membrane where it constitutes about 20% of the total lipid composition. It is essential for the optimal function of numerous enzymes that are involved in mitochondrial energy metabolism (Wikipedia). Cardiolipin biosynthesis occurs mainly in the mitochondria, but there also exists an alternative synthesis route for CDP-diacylglycerol that takes place in the endoplasmic reticulum. This second route may supplement this pathway. All membrane-localized enzymes are coloured dark green in the image. First, dihydroxyacetone phosphate (or glycerone phosphate) from glycolysis is used by the cytosolic enzyme glycerol-3-phosphate dehydrogenase [NAD(+)] to synthesize sn-glycerol 3-phosphate. Second, the mitochondrial outer membrane enzyme glycerol-3-phosphate acyltransferase esterifies an acyl-group to the sn-1 position of sn-glycerol 3-phosphate to form 1-acyl-sn-glycerol 3-phosphate (lysophosphatidic acid or LPA). Third, the enzyme 1-acyl-sn-glycerol-3-phosphate acyltransferase converts LPA into phosphatidic acid (PA or 1,2-diacyl-sn-glycerol 3-phosphate) by esterifying an acyl-group to the sn-2 position of the glycerol backbone. PA is then transferred to the inner mitochondrial membrane to continue cardiolipin synthesis. Fourth, magnesium-dependent phosphatidate cytidylyltransferase catalyzes the conversion of PA into CDP-diacylglycerol. Fifth, CDP-diacylglycerol--glycerol-3-phosphate 3-phosphatidyltransferase synthesizes phosphatidylglycerophosphate (PGP). Sixth, phosphatidylglycerophosphatase and protein-tyrosine phosphatase dephosphorylates PGP to form phosphatidylglycerol (PG). Last, cardiolipin synthase catalyzes the synthesis of cardiolipin by transferring a phosphatidyl group from a second CDP-diacylglycerol to PG. It requires a divalent metal cation cofactor.

References
PMID 3027100, PMID 3755721, PMID 3015943, PMID 1721057, PMID 16682971, PMID 16141072